A KEGG organism pathway
Organism: Nordella sp. HKS 07 (Prokaryotes > Bacteria > Alphaproteobacteria > Nordella)
Genes are placed on KEGG's reference pathway by orthology. The organism may not use every step.

[Reaction sequence 1 (genes listed for only part of it)]
1) Nitrate => Nitrite. Nitrite + Acceptor + H2O <=> Nitrate + Reduced acceptor (R00798, EC 1.7.99.-). Catalysed by nitrate reductase / nitrite oxidoreductase, alpha subunit: G5V57_02415; nitrate reductase / nitrite oxidoreductase, beta subunit: narH (G5V57_02420); nitrate reductase gamma subunit: narI (G5V57_02430); nitrate reductase (cytochrome): napA (G5V57_21555); nitrate reductase (cytochrome), electron transfer subunit: G5V57_21560. Alternatively: Nitrate + Hydroquinone <=> Nitrite + Quinone + H2O (R09497, EC 1.7.5.1). Catalysed by nitrate reductase / nitrite oxidoreductase, alpha subunit: G5V57_02415; nitrate reductase / nitrite oxidoreductase, beta subunit: narH; nitrate reductase gamma subunit: narI. Alternatively: 2 Ferrocytochrome + Nitrate <=> 2 Ferricytochrome + Nitrite + H2O (R03071, EC 1.9.6.1). Catalysed by nitrate reductase (cytochrome): napA.
2) Nitrite => Ammonia. Reaction R00787 or R05712. No gene is listed for this step.

Name of this pathway: Nitrogen cycle - Nordella sp. HKS 07
KEGG pathway noh01310
Class: Pathway map
